Lactobacillus rhamnosus Lc 705 (Tjmoutinho/Lactobacillus): Sphingolipid metabolism
Organism: Lacticaseibacillus rhamnosus Lc 705
4 reactions and 4 genes.
The model file names no subsystems; reactions are grouped by the subsystem or pathway that their identifiers have in BiGG, VMH, KEGG or MetaCyc, so a group may be only a fragment of its pathway.

- H2O + LacCer <-> Galactose + Glucocerebroside in the cytosol. beta-D-Galactosyl-1,4-beta-D-glucosylceramide galactohydrolase (EC 3.2.1.23), encoded by 568704_._3_._peg_._298.
- H2O + LacCer <-> beta D-Galactose + Glucocerebroside in the cytosol. beta-D-Galactosyl-1,4-beta-D-glucosylceramide galactohydrolase (EC 3.2.1.23), encoded by 568704_._3_._peg_._298.
- H2O + Sphingomyelin <-> H+ + Ceramide + Phosphocholine in the cytosol. Sphingomyelin cholinephosphohydrolase (EC 3.1.4.12), encoded by 568704_._3_._peg_._1267 or 568704_._3_._peg_._1268.
- Neu5Ac + Cerebroside <-> H2O + GM4 in the cytosol. Acylneuraminyl hydrolase (EC 3.2.1.18), encoded by 568704_._3_._peg_._622.